A KEGG organism pathway
Organism: Bacillus cereus Q1 (Prokaryotes > Bacteria > Bacilli > Bacillus)
Derived from the reference map by orthology, which does not show that the pathway is active here.

Reactions
- Ubiquinone + NADH + H+ => Ubiquinol + NAD+. Ubiquinone + NADH + H+ + 4 H+ <=> Ubiquinol + NAD+ + 4 H+ (R11945, EC 7.1.1.2). Catalysed by NADH-quinone oxidoreductase subunit A: nuoA (BCQ_5140); NADH-quinone oxidoreductase subunit B: nuoB (BCQ_5139); NADH-quinone oxidoreductase subunit C: nuoC (BCQ_5138).

This pathway is Oxidative phosphorylation - Bacillus cereus Q1.
KEGG pathway bcq00190
Class: Metabolism > Energy metabolism

Modules complete in this genome
- Cytochrome bc1 complex respiratory unit (M00151)
- Cytochrome c oxidase, prokaryotes (M00155)
- Cytochrome aa3-600 menaquinol oxidase (M00416)
- F-type ATPase, prokaryotes and chloroplasts (M00157)
